Propanoate metabolism in an organism or community that the file does not name
Subsystem of Skeletal Muscle ['T1(81439)'] (ACabbia/tissueModels-distance), a genome-scale metabolic model of an organism or community that the file does not name. It holds 6 reactions and 16 genes.
The model file names no subsystems; reactions are grouped by the subsystem or pathway that their identifiers have in BiGG, VMH, KEGG or MetaCyc, so a group may be only a fragment of its pathway.

1. 2-Hydroxybutyrate:NAD+ oxidoreductase (2HBO), EC 1.1.1.27
   2-hydroxybutyric acid + NAD(1-) <=> 2-oxobutanoate + H+ + NADH(2-)  (cytoplasm)
   Genes: HGNC:21481 or HGNC:28335 or HGNC:30866 or (HGNC:6535 and HGNC:6541) or HGNC:6535 or HGNC:6541 or HGNC:6544

2. Acetoacetyl-CoA:acetate CoA-transferase (AACOAT), EC 6.2.1.16
   acetoacetate + ATP(4-) + coenzyme A(4-) => acetoacetyl-CoA(4-) + AMP(2-) + diphosphate(3-)  (cytoplasm)
   Genes: HGNC:21298

3. acetyl-CoA synthase (propionate) (ACS2), EC 6.2.1.17
   ATP(4-) + coenzyme A(4-) + propionate => AMP(2-) + propionyl-CoA(4-) + diphosphate(3-)  (cytoplasm)
   Genes: HGNC:15814 or HGNC:21298

4. Propanoyl-CoA:FAD 2,3-oxidoreductase, mitochondrial (PPCOAOm), EC 1.3.8.7
   FAD + propionyl-CoA(4-) => FADH2(2-) + acryloyl-CoA(4-)  (mitochondrion)
   Genes: HGNC:21497 or HGNC:21597 or HGNC:30211 or HGNC:87 or HGNC:89 or HGNC:90 or HGNC:91

5. 3-hydroxypropanoate:NAD+ oxidoreductase beta-Alanine metabolism / Propanoate metabolism EC:1.1.1.59 (r0365)
   3-hydroxypropionate + NAD(1-) => H+ + 3-oxopropanoate + NADH(2-)  (mitochondrion)

6. methylmalonate-semialdehyde dehydrogenase (malonic semialdehyde), mitochondrial (MMSAD3m), EC 1.2.1, 1.2.1.18, 1.2.1.27
   coenzyme A(4-) + 3-oxopropanoate + NAD(1-) => acetyl-CoA(4-) + CO2 + NADH(2-)  (mitochondrion)
   Genes: HGNC:7179